One subsystem of model (kaist-sbml/gem), a genome-scale metabolic model of Streptomyces coelicolor A3(2): 10 reactions and 25 genes.

- Fumarate + H2O <=> L-Malate in the cytoplasm. fumarase (EC 4.2.1.2), encoded by SCO5042 or SCO5044.
- NAD+ + L-Malate <=> NADH + Oxaloacetate + H+ in the cytoplasm. malate dehydrogenase (EC 1.1.1.299, 1.1.1.37), encoded by SCO4827.
- Acetyl-CoA + Oxaloacetate + H2O => CoA + Citrate + H+ in the cytoplasm. citrate synthase (EC 2.3.3.1, 2.3.3.16, 2.3.3.3), encoded by SCO2736 or SCO4388 or SCO5832.
- Citrate <=> cis-Aconitate + H2O in the cytoplasm. aconitase (half-reaction A, Citrate hydro-lyase) (EC 4.2.1.3), encoded by SCO5999.
- cis-Aconitate + H2O <=> Isocitrate in the cytoplasm. aconitase (half-reaction B, Isocitrate hydro-lyase) (EC 4.2.1.3), encoded by SCO5999.
- Isocitrate + NADP+ <=> CO2 + NADPH + 2-Oxoglutarate in the cytoplasm. isocitrate dehydrogenase (NADP) (EC 1.1.1.42), encoded by SCO7000.
- NAD+ + 2-Oxoglutarate + CoA => Succinyl-CoA + NADH + CO2 in the cytoplasm. 2-Oxogluterate dehydrogenase (EC 1.2.1.52, 1.2.4.2, 1.8.1.4), encoded by SCO5281 and (SCO2181 or SCO7123) and (SCO0884 or SCO2180 or SCO4919).
- Succinate + CoA + ATP <=> Phosphate + Succinyl-CoA + ADP in the cytoplasm. succinyl-CoA synthetase (ADP-forming) (EC 6.2.1.5), encoded by (SCO4808 and SCO4809) or (SCO6585 and SCO6586).
- 2-Oxoglutarate + CoA + NADP+ => NADPH + Succinyl-CoA + CO2 in the cytoplasm. 2-Oxogluterate dehydrogenase (NADP via ferredoxin), encoded by ((SCO4594 and SCO4595) or (SCO6269 and SCO6270)) and SCO0681.
- Citrate => Oxaloacetate + Acetate in the cytoplasm. Citrate lyase (EC 4.1.3.6), encoded by SCO2033 or SCO6471.

Subsystem: Citrate cycle (TCA cycle)